De Novo Triacylglycerol Biosynthesis TG(14:0/16:0/18:3(6Z,9Z,12Z)) (SMP0088005, PW089024)

Organism: Rattus norvegicus
Category: Metabolic

Summary:
A triglyceride (TG, triacylglycerol, TAG, or triacylglyceride) is an ester derived from glycerol and three fatty acids. Triglycerides are the main constituents of body fat in humans and other animals, as well as vegetable fat. They are also present in the blood to enable the bidirectional transference of adipose fat and blood glucose from the liver, and are a major component of human skin oils (Wikipedia). De novo biosynthesis of triglycerides is also known as the phosphatidic acid pathway, and it is mainly associated with the liver and adipose tissue. All membrane-localized enzymes are coloured dark green in the image. First, dihydroxyacetone phosphate (or glycerone phosphate) from glycolysis is used by the cytosolic enzyme glycerol-3-phosphate dehydrogenase [NAD(+)] to synthesize sn-glycerol 3-phosphate. Second, the mitochondrial outer membrane enzyme glycerol-3-phosphate acyltransferase esterifies an acyl-group to the sn-1 position of sn-glycerol 3-phosphate to form 1-acyl-sn-glycerol 3-phosphate (lysophosphatidic acid or LPA). The next three steps are localized to the endoplasmic reticulum membrane. The enzyme 1-acyl-sn-glycerol-3-phosphate acyltransferase converts LPA into phosphatidic acid (1,2-diacyl-sn-glycerol 3-phosphate) by esterifying an acyl-group to the sn-2 position of the glycerol backbone. Next, magnesium-dependent phosphatidate phosphatase catalyzes the conversion of phosphatidic acid into diacylglycerol. Last, the enzyme diacylglycerol O-acyltransferase synthesizes triacylglycerol from diacylglycerol and a fatty acyl-CoA.

Reactions and transport:
1. NADH + Dihydroxyacetone phosphate + Hydrogen Ion => NAD + Glycerol 3-phosphate; enzyme: Glycerol-3-phosphate dehydrogenase [NAD(+)], cytoplasmic (Gpd1l)
2. Tetradecanoyl-CoA + Glycerol 3-phosphate => Coenzyme A + LPA(14:0/0:0); enzyme: Glycerol-3-phosphate acyltransferase 2, mitochondrial (Gpat2)
3. Transport: LPA(14:0/0:0) [Mitochondrial Outer Membrane] => LPA(14:0/0:0) [Endoplasmic Reticulum Membrane]
4. Palmityl-CoA + LPA(14:0/0:0) => Coenzyme A + PA(14:0/16:0); enzyme: 1-acylglycerol-3-phosphate O-acyltransferase 1
5. Water + PA(14:0/16:0) => DG(14:0/16:0/0:0) + Phosphate; enzyme: Lipin 2
6. DG(14:0/16:0/0:0) + gamma-Linolenoyl-CoA => Coenzyme A + TG(14:0/16:0/18:3(6Z,9Z,12Z)); enzyme: Diacylglycerol O-acyltransferase (Dgat1)

Linked pathways:
Glycolysis via Dihydroxyacetone phosphate

Proteins:
Glycerol-3-phosphate dehydrogenase [NAD(+)] (Gpd1l, D3ZAP9); Glycerol-3-phosphate acyltransferase 2, mitochondrial (Gpat2, D3ZI76); 1-acylglycerol-3-phosphate O-acyltransferase 1; Lipin 2; Diacylglycerol O-acyltransferase 1 (Dgat1, Q9ERM3)

Metabolites:
Coenzyme A; DG(14:0/16:0/0:0); Dihydroxyacetone phosphate; Glycerol 3-phosphate; Hydrogen Ion; LPA(14:0/0:0); NAD; NADH; PA(14:0/16:0); Palmityl-CoA; Phosphate; TG(14:0/16:0/18:3(6Z,9Z,12Z)); Tetradecanoyl-CoA; Water; gamma-Linolenoyl-CoA